# Cardiolipin Biosynthesis CL(18:2(9Z,12Z)/20:2(11Z,14Z)/20:4(5Z,8Z,11Z,14Z)/18:0) (SMP0218048)

Organism: Homo sapiens
Category: Metabolite Pathway / Metabolic

## Description
Cardiolipin (CL) is an important component of the inner mitochondrial membrane where it constitutes about 20% of the total lipid composition. It is essential for the optimal function of numerous enzymes that are involved in mitochondrial energy metabolism (Wikipedia). Cardiolipin biosynthesis occurs mainly in the mitochondria, but there also exists an alternative synthesis route for CDP-diacylglycerol that takes place in the endoplasmic reticulum. This second route may supplement this pathway. All membrane-localized enzymes are coloured dark green in the image. First, dihydroxyacetone phosphate (or glycerone phosphate) from glycolysis is used by the cytosolic enzyme glycerol-3-phosphate dehydrogenase [NAD(+)] to synthesize sn-glycerol 3-phosphate. Second, the mitochondrial outer membrane enzyme glycerol-3-phosphate acyltransferase esterifies an acyl-group to the sn-1 position of sn-glycerol 3-phosphate to form 1-acyl-sn-glycerol 3-phosphate (lysophosphatidic acid or LPA). Third, the enzyme 1-acyl-sn-glycerol-3-phosphate acyltransferase converts LPA into phosphatidic acid (PA or 1,2-diacyl-sn-glycerol 3-phosphate) by esterifying an acyl-group to the sn-2 position of the glycerol backbone. PA is then transferred to the inner mitochondrial membrane to continue cardiolipin synthesis. Fourth, magnesium-dependent phosphatidate cytidylyltransferase catalyzes the conversion of PA into CDP-diacylglycerol. Fifth, CDP-diacylglycerol--glycerol-3-phosphate 3-phosphatidyltransferase synthesizes phosphatidylglycerophosphate (PGP). Sixth, phosphatidylglycerophosphatase and protein-tyrosine phosphatase dephosphorylates PGP to form phosphatidylglycerol (PG). Last, cardiolipin synthase catalyzes the synthesis of cardiolipin by transferring a phosphatidyl group from a second CDP-diacylglycerol to PG. It requires a divalent metal cation cofactor.

## References
PMID 16678169, PMID 21173190, PMID 18238778, PMID 24549054, PMID 7772607, PMID 14702039, PMID 17974005